FNEB6-bin-4_model_KBase_model (celawson87/reverseEcology): genome-scale metabolic model of an organism or community that the file does not name
File FNEB6-bin-4.xml in the GitHub repository celawson87/reverseEcology.

The model has 1230 reactions, 1409 metabolites and 761 genes. Metabolites by compartment: cytosol_0 1245, extracellular_0 164.
The model file names no subsystems; reactions are grouped by the subsystem or pathway that their identifiers have in BiGG, VMH, KEGG or MetaCyc, so a group may be only a fragment of its pathway.

Subsystems (reactions, genes):
- Reactions with no subsystem: 317, 280
- Transport: 95, 110
- Exchange and demand reactions: 83, 0
- Purine metabolism: 55, 45
- Pyrimidine metabolism: 37, 36
- Arginine and proline metabolism: 33, 36
- Glycine, serine and threonine metabolism: 26, 38
- Fatty acid biosynthesis: 25, 23
- Glycolysis / Gluconeogenesis: 20, 43
- Valine, leucine and isoleucine degradation: 18, 10
- Fatty acid elongation: 18, 5
- Histidine metabolism: 17, 30
- Phenylalanine, tyrosine and tryptophan biosynthesis: 17, 19
- Porphyrin and chlorophyll metabolism: 16, 17
- Alanine, aspartate and glutamate metabolism: 16, 22
- Pentose phosphate pathway: 14, 23
- Propanoate metabolism: 13, 14
- Pantothenate and CoA biosynthesis: 13, 13
- Nicotinate and nicotinamide metabolism: 13, 13
- Folate biosynthesis: 12, 8
- Cysteine and methionine metabolism: 12, 16
- Terpenoid backbone biosynthesis: 12, 10
- Glyoxylate and dicarboxylate metabolism: 12, 15
- Vitamin B6 metabolism: 11, 8
- Fructose and mannose metabolism: 10, 13
- Pentose and glucuronate interconversions: 10, 22
- Valine, leucine and isoleucine biosynthesis: 10, 6
- Naphthalene degradation: 10, 8
- Galactose metabolism: 10, 10
- Citrate cycle (TCA cycle): 9, 8
- Amino sugar and nucleotide sugar metabolism: 9, 10
- Tyrosine metabolism: 9, 14
- Riboflavin metabolism: 8, 5
- Glycerophospholipid metabolism: 8, 11
- Anthocyanin biosynthesis: 8, 2
- Peptidoglycan biosynthesis: 7, 7
- Starch and sucrose metabolism: 7, 8
- Tryptophan metabolism: 7, 6
- beta-Alanine metabolism: 7, 17
- Inositol phosphate metabolism: 7, 8
- Ubiquinone and other terpenoid-quinone biosynthesis: 7, 10
- Streptomycin biosynthesis: 6, 9
- Lysine degradation: 6, 5
- Lysine biosynthesis: 6, 5
- Fatty Acid Degradation: 6, 11
- One carbon pool by folate: 6, 4
- Pyruvate metabolism: 5, 6
- Carotenoid biosynthesis: 5, 3
- Phenylalanine metabolism: 5, 6
- Taurine and hypotaurine metabolism: 5, 6
- Glycerolipid metabolism: 5, 16
- Benzoate degradation: 4, 3
- Methane metabolism: 4, 6
- Phenylpropanoid biosynthesis: 4, 1
- Ascorbate and aldarate metabolism: 4, 3
- Geraniol degradation: 4, 2
- Retinol metabolism: 4, 5
- D-Glutamine and D-glutamate metabolism: 4, 5
- Sphingolipid metabolism: 3, 3
- alpha-Linolenic acid metabolism: 3, 1
- Polycyclic aromatic hydrocarbon degradation: 3, 4
- Chlorocyclohexane and chlorobenzene degradation: 3, 4
- Butanoate metabolism: 3, 7
- Chloroalkane and chloroalkene degradation: 3, 5
- Drug metabolism - cytochrome P450: 3, 4
- Glutathione metabolism: 3, 11
- Limonene and pinene degradation: 2, 1
- Carbon fixation pathways in prokaryotes: 2, 5
- Carbon fixation in photosynthetic organisms: 2, 6
- Primary bile acid biosynthesis: 2, 1
- Arachidonic acid metabolism: 2, 1
- Ether lipid metabolism: 2, 1
- D-Arginine and D-ornithine metabolism: 2, 1
- Xylene degradation: 2, 1
- Styrene degradation: 2, 2
- sophoraflavanone G biosynthesis: 2, 2
- Steroid biosynthesis: 2, 2
- aerobic respiration I (cytochrome c): 2, 5
- Thiamine metabolism: 2, 2
- Zeatin biosynthesis: 2, 1
- long-chain fatty acid activation: 2, 4
- Drug metabolism - other enzymes: 2, 2
- superpathway of purines degradation in plants: 1, 1
- (aminomethyl)phosphonate degradation: 1, 1
- kievitone detoxification: 1, 1
- Phosphonate and phosphinate metabolism: 1, 1
- fructan biosynthesis: 1, 1
- citrate lyase activation: 1, 2
- catechol degradation to beta-ketoadipate: 1, 1
- Clavulanic acid biosynthesis: 1, 1
- Aminobenzoate degradation: 1, 1
- acetyl-CoA fermentation to butanoate II: 1, 1
- Lipoic acid metabolism: 1, 1
- Indole alkaloid biosynthesis: 1, 1
- superoxide radicals degradation: 1, 1
- superpathway of chorismate metabolism: 1, 1
- TCA cycle VII (acetate-producers): 1, 1
- Nitrogen metabolism: 1, 2
- Dioxin degradation: 1, 3
- heterolactic fermentation: 1, 1
- ATP biosynthesis: 1, 5
- D-Alanine metabolism: 1, 4
- Caprolactam degradation: 1, 1
- Lipopolysaccharide biosynthesis: 1, 1
- lactose degradation II: 1, 1
- acetoin degradation: 1, 1
- Toluene degradation: 1, 1
- Cyanoamino acid metabolism: 1, 3
- ophiobolin F biosynthesis: 1, 1
- enterobacterial common antigen biosynthesis: 1, 1
- Metabolism of xenobiotics by cytochrome P450: 1, 4
- L-methionine salvage from L-homocysteine: 1, 1
- L-lysine biosynthesis V: 1, 1
- Sesquiterpenoid and triterpenoid biosynthesis: 1, 1
- Atrazine degradation: 1, 2
- superpathway of cytosolic glycolysis (plants), pyruvate dehydrogenase and TCA cycle: 1, 1
- trehalose biosynthesis I: 1, 1
- arsenic detoxification (mammals): 1, 1
- superpathway of histidine, purine, and pyrimidine biosynthesis: 1, 1
- Sulfur metabolism: 1, 1
- sedoheptulose bisphosphate bypass: 1, 1
- Polyketide sugar unit biosynthesis: 1, 1
- Glycosphingolipid biosynthesis - ganglio series: 1, 1
- pentose phosphate pathway (oxidative branch) I: 1, 1
- 2'-deoxymugineic acid phytosiderophore biosynthesis: 1, 1

Biomass reaction GramPositiveBiomass auto biomass: 0.00180606 Anteisoheptadecanoyllipoteichoic acid (n=24), linked, glucose substituted + 0.00180606 Bactoprenyl diphosphate + 0.00793966 Zn2+ + 0.0134367 TTP + 0.307716 L-Valine + 0.0134367 dCTP + 0.00180606 Isoheptadecanoyllipoteichoic acid (n=24), linked, glucose substituted + 0.00180606 glycerol teichoic acid (n=45), linked, D-ala substituted + 0.00793966 Cu2+ + 0.00793966 2-Demethylmenaquinone 8 + 0.00793966 Calomide + 0.00180606 Anteisoheptadecanoyllipoteichoic acid (n=24), linked, unsubstituted + 0.00793966 Pyridoxal phosphate + 0.00793966 10-Formyltetrahydrofolate + 0.00180606 Stearoyllipoteichoic acid (n=24), linked, unsubstituted + 0.00180606 Peptidoglycan polymer (n subunits) + 0.00793966 5-Methyltetrahydrofolate + 0.00793966 S-Adenosyl-L-methionine + RNA transcription + 0.176189 L-Phenylalanine + 0.00793966 CoA + 0.00793966 Siroheme + 0.00793966 Cl- + 0.00793966 fe3 + 0.00793966 Riboflavin + 0.00180606 tcam + 0.113498 L-Methionine + 0.0134367 dGTP + 0.00180606 Anteisoheptadecanoyllipoteichoic acid (n=24), linked, D-alanine substituted + 0.193398 L-Arginine + 0.148326 L-Asparagine + 0.0282247 UTP + 0.00793966 NAD + 0.323695 L-Lysine + 0.00793966 ACP + 0.0544956 L-Tryptophan + DNA replication + 0.00793966 TPP + 0.0261242 CTP + 0.00793966 Co2+ + 0.270429 L-Isoleucine + 0.00858713 Dianteisoheptadecanoylphosphatidylglycerol + 0.00793966 Menaquinone 8 + 0.00793966 Sulfate + 0.00793966 Ubiquinone-8 + 0.0819482 L-Histidine + 0.00180606 Isoheptadecanoyllipoteichoic acid (n=24), linked, N-acetyl-D-glucosamine + 0.00793966 K+ + 0.00180606 Isoheptadecanoyllipoteichoic acid (n=24), linked, unsubstituted + 0.00180606 Stearoyllipoteichoic acid (n=24), linked, N-acetyl-D-glucosamine + 0.261005 L-Glutamine + 0.34746 L-Leucine + 0.161028 L-Proline + 0.00858713 Dianteisoheptadecanoylphosphatidylethanolamine + 0.00858713 Diisoheptadecanoylphosphatidylethanolamine + 0.00793966 Heme + 0.261005 L-Glutamate + 0.00793966 FAD + 0.00858713 Anteisoheptadecanoylcardiolipin (B. subtilis) + 0.00793966 Mn2+ + 0.00180606 Stearoyllipoteichoic acid (n=24), linked, glucose substituted + 0.00793966 Tetrahydrofolate + 0.11104 L-Tyrosine + 0.186842 L-Threonine + 0.00793966 GSH + 0.00180606 Stearoyllipoteichoic acid (n=24), linked, D-alanine substituted + 0.00793966 Mg + 0.00793966 Ca2+ + 0.00793966 Putrescine + 0.00180606 glycerol teichoic acid (n=45), linked, glucose substituted + 0.00793966 NADP + 0.00793966 Spermidine + 0.0134367 dATP + 0.00180606 Isoheptadecanoyllipoteichoic acid (n=24), linked, D-alanine substituted + 0.00858713 Diisoheptadecanoylphosphatidylglycerol + 0.00858713 phosphatidylethanolamine dioctadecanoyl + 0.00858713 Stearoylcardiolipin (B. subtilis) + 41.257 H+ + 0.148326 L-Aspartate + 0.00793966 Fe2+ + 0.00858713 Isoheptadecanoylcardiolipin (B. subtilis) + 0.267561 L-Alanine + 0.056954 L-Cysteine + 0.409331 Glycine + Protein biosynthesis + 0.216753 L-Serine + 0.00180606 glycerol teichoic acid (n=45), linked, unsubstituted + 0.0424026 GTP + 0.00180606 Anteisoheptadecanoyllipoteichoic acid (n=24), linked, N-acetyl-D-glucosamine + 41.2914 ATP + 0.00858713 Phosphatidylglycerol dioctadecanoyl => 41.257 ADP + Biomass + 0.00793966 Dimethylbenzimidazole + 41.2491 Phosphate + 0.00722423 Peptidoglycan polymer (n-1 subunits) + 0.00793966 apo-ACP + 0.00793966 Cobinamide + 45.354 H2O + 0.184893 PPi